filtered-Reactions.tbl (DriesClose/Validation-PaRMMoSaHN): salidroside biosynthesis
Organism: an organism or community that the file does not name
35 reactions and 10 genes.

1. Ethanol:NAD+ oxidoreductase (rxn00543_c0), EC 1.1.1.1
   NAD + Ethanol ⇌ H+ + NADH + Acetaldehyde  (cytosol)
   Genes: NOEMGP_11310 or NOEMGP_12045 or NOEMGP_12995
   KEGG R00754; MetaNetX MNXR95725

2. Glycerol:NAD+ oxidoreductase (rxn00763_c0), EC 1.1.1.1
   NAD + Glycerol ⇌ H+ + NADH + D-Glyceraldehyde  (cytosol)
   Genes: NOEMGP_01005 or NOEMGP_01010 or NOEMGP_06640 or NOEMGP_11310 or NOEMGP_12045 or NOEMGP_12995
   KEGG R01036; MetaNetX MNXR95709

3. Retinol:NAD+ oxidoreductase (rxn01530_c0), EC 1.1.1.1
   NAD + Retinol ⇌ H+ + NADH + Retinal  (cytosol)
   Genes: NOEMGP_11310 or NOEMGP_12045 or NOEMGP_12995
   KEGG R02124; MetaNetX MNXR103439

4. Tryptamine:oxygen oxidoreductase(deaminating)(flavin-containing) (rxn01564_c0), EC 1.4.3.4, 1.4.3.9
   H2O + O2 + Tryptamine → H2O2 + NH3 + Indoleacetaldehyde  (cytosol)
   Genes: NOEMGP_16525 or NOEMGP_16685
   KEGG R02173; MetaNetX MNXR104952

5. Propane-1,3-diol:NAD+ 1-oxidoreductase (rxn01710_c0), EC 1.1.1.1
   H+ + NADH + Propanal ⇌ NAD + Optal  (cytosol)
   Genes: NOEMGP_11310 or NOEMGP_12045 or NOEMGP_12995 or NOEMGP_14250 or NOEMGP_14885
   KEGG R02377; MetaNetX MNXR95727

6. Tyramine:oxygen oxidoreductase(deaminating)(flavin-containing) (rxn01715_c0), EC 1.4.3.4, 1.4.3.9
   H2O + O2 + Tyramine → H2O2 + NH3 + 4-Hydroxyphenylacetaldehyde  (cytosol)
   Genes: NOEMGP_16525 or NOEMGP_16685
   KEGG R02382; MetaNetX MNXR104996

7. 4-Hydroxyphenylethanol:NAD+ oxidoreductase (rxn02996_c0), EC 1.1.1.1
   NAD + Tyrosol ⇌ H+ + NADH + 4-Hydroxyphenylacetaldehyde  (cytosol)
   Genes: NOEMGP_11310 or NOEMGP_12045 or NOEMGP_12995
   KEGG R04304; MetaNetX MNXR108795

8. Aminoacetone:oxygen oxidoreductase(deaminating)(flavin-containing) (rxn01833_c0), EC 1.4.3.4, 1.4.3.9
   H2O + O2 + Aminoacetone → H2O2 + NH3 + 2-Oxopropanal  (cytosol)
   Genes: NOEMGP_16525 or NOEMGP_16685
   KEGG R02529; MetaNetX MNXR95149

9. 4-[(1R)-2-Amino-1-hydroxyethyl]-1,2-benzenediol:oxygen oxidoreductase(deaminating)(flavin-containing) (rxn01836_c0), EC 1.4.3.4, 1.4.3.9
   H2O + O2 + Arterenol → H2O2 + NH3 + 3,4-Dihydroxymandelaldehyde  (cytosol)
   Genes: NOEMGP_16525 or NOEMGP_16685
   KEGG R02532; MetaNetX MNXR94988

10. 3,4-Dihydroxyphenylethyleneglycol:NAD+ oxidoreductase (rxn03333_c0), EC 1.1.1.1
   NAD + 3,4-Dihydroxyphenylethyleneglycol ⇌ H+ + NADH + 3,4-Dihydroxymandelaldehyde  (cytosol)
   Genes: NOEMGP_11310 or NOEMGP_12045 or NOEMGP_12995
   KEGG R04880; MetaNetX MNXR94833

11. Phenylethylalcohol:NAD+ oxidoreductase (rxn01902_c0), EC 1.1.1.1
   NAD + 2-phenylethanol ⇌ H+ + NADH + alpha-Tolualdehyde  (cytosol)
   Genes: NOEMGP_11310 or NOEMGP_12045 or NOEMGP_12995
   KEGG R02611; MetaNetX MNXR95722

12. Phenethylamine:oxygen oxidoreductase (deaminating) (rxn01903_c0), EC 1.4.3.4, 1.4.3.9
   H2O + O2 + Phenethylamine → H2O2 + NH3 + alpha-Tolualdehyde  (cytosol)
   Genes: NOEMGP_16525 or NOEMGP_16685
   KEGG R02613; MetaNetX MNXR102461

13. 5-Hydroxytryptamine:oxygen oxidoreductase(deaminating)(flavin-containing) (rxn02081_c0), EC 1.4.3.4, 1.4.3.9
   H2O + O2 + Serotonin → H2O2 + NH3 + 5-Hydroxyindoleacetaldehyde  (cytosol)
   Genes: NOEMGP_16525 or NOEMGP_16685
   KEGG R02908; MetaNetX MNXR95082

14. 4-[(1R)-1-Hydroxy-2-(methylamino)ethyl]-1,2-benzenediol:oxygen oxidoreductase(deaminating)(flavin-containing) (rxn02087_c0), EC 1.4.3.4, 1.4.3.9
   H2O + O2 + L-Adrenaline → H2O2 + 3,4-Dihydroxymandelaldehyde + Methanamine  (cytosol)
   Genes: NOEMGP_16525 or NOEMGP_16685
   KEGG R02919; MetaNetX MNXR107825

15. N-Acetylputrescine:oxygen oxidoreductase(deaminating)(flavin-containing) (rxn02826_c0), EC 1.4.3.4, 1.4.3.9
   H2O + O2 + N-Acetylputrescine → H2O2 + NH3 + N4-Acetylaminobutanal  (cytosol)
   Genes: NOEMGP_16525 or NOEMGP_16685
   KEGG R04025; MetaNetX MNXR95900

16. 4-(2-Aminoethyl)-1,2-benzenediol:oxygen oxidoreductase(deaminating)(flavin-containing) (rxn02993_c0), EC 1.4.3.4, 1.4.3.9
   H2O + O2 + Dopamine → H2O2 + NH3 + Protocatechuatealdehyde  (cytosol)
   Genes: NOEMGP_16525 or NOEMGP_16685
   KEGG R04300; MetaNetX MNXR94989

17. N-Methylhistamine:oxygen oxidoreductase (deaminating) (copper-containing) (rxn03195_c0), EC 1.4.3.4, 1.4.3.9
   H2O + O2 + 3-Methylhistamine → H2O2 + NH3 + Methylimidazoleacetaldehyde  (cytosol)
   Genes: NOEMGP_16525 or NOEMGP_16685
   KEGG R04674; MetaNetX MNXR109037

18. rxn03282 (rxn03282_c0), EC 1.1.1.1
   NAD + 5beta-Cholestane-3alpha,7alpha,26-triol ⇌ H+ + NADH + 3alpha,7alpha-Dihydroxy-5beta-cholestan-26-al  (cytosol)
   Genes: NOEMGP_11310 or NOEMGP_12045 or NOEMGP_12995
   KEGG R04805; MetaNetX MNXR109129

19. 3-Methoxytyramine:oxygen oxidoreductase (deaminating) (copper-containing) (rxn03342_c0), EC 1.4.3.4, 1.4.3.9
   H2O + O2 + 3-Methoxytyramine → H2O2 + NH3 + 3-Methoxy-4-hydroxyphenylacetaldehyde  (cytosol)
   Genes: NOEMGP_16525 or NOEMGP_16685
   KEGG R04890; MetaNetX MNXR94931

20. L-Normetanephrine:oxygen oxidoreductase (deaminating) (copper-containing) (rxn03345_c0), EC 1.4.3.4, 1.4.3.9
   H2O + O2 + L-Normetanephrine → H2O2 + NH3 + 3-Methoxy-4-hydroxyphenylglycolaldehyde  (cytosol)
   Genes: NOEMGP_16525 or NOEMGP_16685
   KEGG R04893; MetaNetX MNXR109198

21. L-Metanephrine:oxygen oxidoreductase (deaminating) (flavin-containing) (rxn03346_c0), EC 1.4.3.4, 1.4.3.9
   H2O + O2 + L-Metanephrine → H2O2 + Methanamine + 3-Methoxy-4-hydroxyphenylglycolaldehyde  (cytosol)
   Genes: NOEMGP_16525 or NOEMGP_16685
   KEGG R04894; MetaNetX MNXR109199

22. 3-Hydroxykynurenamine:oxygen oxidoreductase(deaminating)(flavin-containing) (rxn03358_c0), EC 1.4.3.4, 1.4.3.9
   O2 + 3-Hydroxykynurenamine → H2O2 + NH3 + Quinoline-4,8-diol  (cytosol)
   Genes: NOEMGP_16525 or NOEMGP_16685
   KEGG R04907; MetaNetX MNXR94907

23. 5-Hydroxykynurenamine:oxygen oxidoreductase(deaminating)(flavin-containing) (rxn03359_c0), EC 1.4.3.4, 1.4.3.9
   O2 + 5-Hydroxykynurenamine → H2O2 + NH3 + Quinoline-4,6-diol  (cytosol)
   Genes: NOEMGP_16525 or NOEMGP_16685

24. 3-Methylbutanol:NAD(P) oxidoreductase (rxn03955_c0), EC 1.1.1.1
   NAD + Isoamyl alcohol ⇌ H+ + NADH + 3-Methylbutanal  (cytosol)
   Genes: NOEMGP_11310 or NOEMGP_12045 or NOEMGP_12995
   MetaNetX MNXR95720

25. 1-hydroxymethylnaphthalene:NAD+ oxidoreductase (rxn04726_c0), EC 1.1.1.1
   NAD + 1-Naphthalenemethanol ⇌ H+ + NADH + 1-Naphthaldehyde  (cytosol)
   Genes: NOEMGP_11310 or NOEMGP_12045 or NOEMGP_12995
   KEGG R06917; MetaNetX MNXR110642

26. (2-naphthyl)methanol:NAD+ oxidoreductase (rxn04736_c0), EC 1.1.1.1
   NAD + (2-Naphthyl)methanol ⇌ H+ + NADH + 2-Naphthaldehyde  (cytosol)
   Genes: NOEMGP_11310 or NOEMGP_12045 or NOEMGP_12995
   KEGG R06927; MetaNetX MNXR110652

27. Trichloroethanol:NAD+ oxidoreductase (rxn04908_c0), EC 1.1.1.1
   H+ + NADH + Chloral hydrate → H2O + NAD + Trichloroethanol  (cytosol)
   Genes: NOEMGP_11310 or NOEMGP_12045 or NOEMGP_12995
   KEGG R07105; MetaNetX MNXR110813

28. alcophosphamide:NAD+ oxidoreductase (rxn11809_c0), EC 1.1.1.1
   H+ + NADH + Aldophosphamide ⇌ NAD + Alcophosphamide  (cytosol)
   Genes: NOEMGP_11310 or NOEMGP_12045 or NOEMGP_12995
   KEGG R08281; MetaNetX MNXR111836

29. 2-phenyl-1,3-propanediol monocarbamate:NAD+ oxidoreductase (rxn11834_c0), EC 1.1.1.1
   NAD + 2-Phenyl-1,3-propanediol monocarbamate ⇌ H+ + NADH + 3-Carbamoyl-2-phenylpropionaldehyde  (cytosol)
   Genes: NOEMGP_11310 or NOEMGP_12045 or NOEMGP_12995
   KEGG R08306; MetaNetX MNXR111858

30. 4-hydroxy-5-phenyltetrahydro-1,3-oxazin-2-one:NAD+ oxidoreductase (rxn11838_c0), EC 1.1.1.1
   NAD + 4-Hydroxy-5-phenyltetrahydro-1,3-oxazin-2-one ⇌ H+ + NADH + 5-Phenyl-1,3-oxazinane-2,4-dione  (cytosol)
   Genes: NOEMGP_11310 or NOEMGP_12045 or NOEMGP_12995
   KEGG R08310; MetaNetX MNXR111862

31. didemethylcitalopram:oxygen oxidoreductase(deaminating)(flavin-containing) (rxn11875_c0), EC 1.4.3.4, 1.4.3.9
   H2O + O2 + Didemethylcitalopram → H2O2 + NH3 + Citalopram aldehyde  (cytosol)
   Genes: NOEMGP_16525 or NOEMGP_16685
   KEGG R08348; MetaNetX MNXR97217

32. Citalopram:oxygen oxidoreductase(deaminating)(flavin-containing) (rxn12038_c0), EC 1.4.3.4, 1.4.3.9
   H2O + O2 + Citalopram → H2O2 + Citalopram aldehyde + (CH3)2NH  (cytosol)
   Genes: NOEMGP_16525 or NOEMGP_16685
   KEGG R08346; MetaNetX MNXR111897

33. Demethylcitalopram:oxygen oxidoreductase(deaminating)(flavin-containing) (rxn12039_c0), EC 1.4.3.4, 1.4.3.9
   H2O + O2 + Demethylcitalopram → H2O2 + Methanamine + Citalopram aldehyde  (cytosol)
   Genes: NOEMGP_16525 or NOEMGP_16685
   KEGG R08347; MetaNetX MNXR111898

34. trans-3-Chloro-2-propene-1-ol:NAD+ oxidoreductase (rxn14054_c0), EC 1.1.1.1
   NAD + trans-3-Chloro-2-propene-1-ol ⇌ H+ + NADH + 3-Chloroallyl aldehyde  (cytosol)
   Genes: NOEMGP_11310 or NOEMGP_12045 or NOEMGP_12995
   KEGG R05233; MetaNetX MNXR109409

35. cis-3-Chloro-2-propene-1-ol:NAD+ oxidoreductase (rxn14089_c0), EC 1.1.1.1
   NAD + cis-3-Chloro-2-propene-1-ol ⇌ H+ + NADH + cis-3-Chloroallyl aldehyde  (cytosol)
   Genes: NOEMGP_11310 or NOEMGP_12045 or NOEMGP_12995
   KEGG R05234; MetaNetX MNXR109410

Genes: NOEMGP_11310, NOEMGP_12045, NOEMGP_12995, NOEMGP_01005, NOEMGP_01010, NOEMGP_06640, NOEMGP_16525, NOEMGP_16685, NOEMGP_14250, NOEMGP_14885